Lactobacillus helveticus CNRZ32 (Tjmoutinho/Lactobacillus): Glycine, serine and threonine metabolism
Organism: Lactobacillus helveticus CNRZ32
15 reactions and 14 genes.
The model file names no subsystems; reactions are grouped by the subsystem or pathway that their identifiers have in BiGG, VMH, KEGG or MetaCyc, so a group may be only a fragment of its pathway.

1. ATP:L-aspartate 4-phosphotransferase, EC 2.7.2.4
   ATP + L-Aspartate <-> ADP + 4-Phospho-L-aspartate  (cytosol)
   Genes: 326425_._4_._peg_._1112

2. L-Aspartate-4-semialdehyde:NADP+ oxidoreductase (phosphorylating), EC 1.2.1.11
   NADPH + H+ + 4-Phospho-L-aspartate -> NADP + Phosphate + L-Aspartate4-semialdehyde  (cytosol)
   Genes: 326425_._4_._peg_._1122 or 326425_._4_._peg_._1122

3. ATP:(R)-glycerate 3-phosphotransferase, EC 2.7.1.31
   ATP + Glycerate <-> ADP + H+ + 3-Phosphoglycerate  (cytosol)
   Genes: 326425_._4_._peg_._939 or 326425_._4_._peg_._1307

4. 3-Phospho-D-glycerate:NAD+ 2-oxidoreductase, EC 1.1.1.95
   NAD + 3-Phosphoglycerate <-> NADH + H+ + 3-Phosphonooxypyruvate  (cytosol)
   Genes: 326425_._4_._peg_._1811

5. 3-Phosphoserine:2-oxoglutarate aminotransferase, EC 2.6.1.52
   2-Oxoglutarate + phosphoserine <-> L-Glutamate + 3-Phosphonooxypyruvate  (cytosol)
   Genes: 326425_._4_._peg_._1812

6. 5,10-Methylenetetrahydrofolate:glycine hydroxymethyltransferase, EC 2.1.2.1
   H2O + Glycine + 5-10-Methylenetetrahydrofolate <-> L-Serine + Tetrahydrofolate  (cytosol)
   Genes: 326425_._4_._peg_._2343

7. L-serine ammonia-lyase, EC 4.2.1.13, 4.3.1.17, 4.3.1.19
   L-Serine -> NH3 + Pyruvate  (cytosol)
   Genes: 326425_._4_._peg_._1817 and 326425_._4_._peg_._1819

8. L-serine hydro-lyase (adding hydrogen sulfide, L-cysteine-forming), EC 4.2.1.22
   L-Serine + H+ + H2S <-> H2O + L-Cysteine  (cytosol)
   Genes: 326425_._4_._peg_._393

9. D-Glycerate:NADP+ 2-oxidoreductase, EC 1.1.1.79, 1.1.1.81
   NADP + Glycerate <-> NADPH + H+ + Hydroxypyruvate  (cytosol)
   Genes: (326425_._4_._peg_._1235 or 326425_._4_._peg_._1236) or (326425_._4_._peg_._1235 or 326425_._4_._peg_._1236)

10. D-Glycerate:NAD+ 2-oxidoreductase, EC 1.1.1.26, 1.1.1.29, 1.1.1.81
   NAD + Glycerate <-> NADH + H+ + Hydroxypyruvate  (cytosol)
   Genes: (326425_._4_._peg_._1235 or 326425_._4_._peg_._1236) or (326425_._4_._peg_._1235 or 326425_._4_._peg_._1236) or (326425_._4_._peg_._1235 or 326425_._4_._peg_._1236)

11. rxn12191, EC 1.1.1.-, 1.1.1.1
   NADP + Choline <-> NADPH + H+ + Betaine aldehyde  (cytosol)
   Genes: 326425_._4_._peg_._632

12. choline dehydrogenase, EC 1.1.1.1
   NAD + Choline <-> NADH + H+ + Betaine aldehyde  (cytosol)
   Genes: 326425_._4_._peg_._632

13. L-cystathionine cysteine-lyase (deaminating; 2-oxobutanoate-forming), EC 4.4.1.1
   H2O + Cystathionine -> NH3 + L-Cysteine + 2-Oxobutyrate  (cytosol)
   Genes: 326425_._4_._peg_._394

14. (R)-1-Aminopropan-2-ol:NAD+ oxidoreductase, EC 1.1.1.75
   NAD + 1-Aminopropan-2-ol -> NADH + H+ + Aminoacetone  (cytosol)

15. Aminoacetone:oxygen oxidoreductase(deaminating)(flavin-containing), EC 1.4.3.21, 1.4.3.4
   H2O + O2 + Aminoacetone -> NH3 + H2O2 + 2-Oxopropanal  (cytosol)

Genes: 326425_._4_._peg_._1817, 326425_._4_._peg_._1819, 326425_._4_._peg_._1112, 326425_._4_._peg_._939, 326425_._4_._peg_._1307, 326425_._4_._peg_._2343, 326425_._4_._peg_._1122, 326425_._4_._peg_._1235, 326425_._4_._peg_._1236, 326425_._4_._peg_._632, 326425_._4_._peg_._393, 326425_._4_._peg_._1811, 326425_._4_._peg_._394, 326425_._4_._peg_._1812